53346.53 (emmamglass/Bacterial_Pathogens_GENRE_Database): Fatty acid biosynthesis
Organism: Enterococcus mundtii
45 reactions and 13 genes.
The model file names no subsystems; reactions are grouped by the subsystem or pathway that their identifiers have in BiGG, VMH, KEGG or MetaCyc, so a group may be only a fragment of its pathway.
Identifiers like emu:EMQU_0965 are KEGG genes, often of other species, which seem to stand in for this genome's matching genes.

1. (3R)-3-Hydroxypalmitoyl-[acyl-carrier-protein]:NADP+ oxidoreductase (rxn31257_c), EC 1.1.1.100, 2.3.1.85, 2.3.1.86
   R-3-hydroxypalmitoyl-acyl-carrierprotein- + NADP + 2 H+ ⇌ NADPH + 3-oxohexadecanoyl-acp  (cytosol)
   Genes: emu:EMQU_0965 or mye:AB431_13245 or emu:EMQU_0152

2. 3-oxoacyl-[acyl-carrier-protein] synthase (rxn31276_c), EC 2.3.1.179, 2.3.1.180, 2.3.1.41
   Myristoyl-ACP + Malonyl-acyl-carrierprotein- ⇌ 3-oxohexadecanoyl-acp + CO2 + ACP  (cytosol)
   Genes: emu:EMQU_0966

3. 3-oxo-hexanoyl-[acyl-carrier protein] synthase (rxn38482_c), EC 2.3.1.179, 2.3.1.180, 2.3.1.41
   Butyryl-ACP + Malonyl-acyl-carrierprotein- ⇌ CO2 + 3-Oxohexanoyl-[acp] + ACP  (cytosol)
   Genes: emu:EMQU_0966

4. 3-Hydroxyhexanoyl-[Acyl-Carrier Protein] Reductase (rxn38484_c), EC 1.1.1.100, 2.3.1.85, 2.3.1.86
   D-3-Hydroxyhexanoyl-[acp] + NADP ⇌ NADPH + 3-Oxohexanoyl-[acp]  (cytosol)
   Genes: emu:EMQU_0965 or mye:AB431_13245 or emu:EMQU_0152

5. 3-oxo-decanoyl-[acyl-carrier protein] synthase (rxn38486_c), EC 2.3.1.179, 2.3.1.180, 2.3.1.41
   Octanoyl-ACP + Malonyl-acyl-carrierprotein- ⇌ 3-oxodecanoyl-acp + CO2 + ACP  (cytosol)
   Genes: emu:EMQU_0966

6. (3R)-3-Hydroxydecanoyl-[acyl-carrier-protein]:NADP+ oxidoreductase (rxn31255_c), EC 1.1.1.100, 2.3.1.85, 2.3.1.86
   (R)-3-Hydroxydecanoyl-[acyl-carrier protein] + NADP ⇌ NADPH + H+ + 3-oxodecanoyl-acp  (cytosol)
   Genes: emu:EMQU_0965 or mye:AB431_13245 or emu:EMQU_0152

7. Beta-Ketoacyl-Acp Synthetase (rxn38490_c), EC 2.3.1.179, 2.3.1.180, 2.3.1.41
   Dodecanoyl-ACP + Malonyl-acyl-carrierprotein- ⇌ 3-oxotetradecanoyl-acp + CO2 + ACP  (cytosol)
   Genes: emu:EMQU_0966

8. 3-Oxo-Meristoyl-[Acyl-Carrier Protein] Reductase (rxn38492_c), EC 1.1.1.100, 2.3.1.85, 2.3.1.86
   HMA + NADP ⇌ NADPH + 3-oxotetradecanoyl-acp  (cytosol)
   Genes: emu:EMQU_0965 or mye:AB431_13245 or emu:EMQU_0152

9. 3-oxo-octanoyl-[acyl-carrier protein] synthase (rxn38485_c), EC 2.3.1.179, 2.3.1.180, 2.3.1.41
   Hexanoyl-ACP + H+ + Malonyl-acyl-carrierprotein- ⇌ 3-oxooctanoyl-acp + CO2 + ACP  (cytosol)
   Genes: emu:EMQU_0966

10. (3R)-3-Hydroxyoctanoyl-[acyl-carrier-protein]:NADP+ oxidoreductase (rxn31256_c), EC 1.1.1.100, 2.3.1.85, 2.3.1.86
   (R)-3-Hydroxyoctanoyl-[acyl-carrier protein] + NADP ⇌ NADPH + H+ + 3-oxooctanoyl-acp  (cytosol)
   Genes: emu:EMQU_0965 or mye:AB431_13245 or emu:EMQU_0152

11. Acetoacetyl-[Acyl-Carrier Protein] Synthase (rxn37965_c), EC 2.3.1.179, 2.3.1.180, 2.3.1.41
   Acetyl-ACP + Malonyl-acyl-carrierprotein- ⇌ Acetoacetyl-ACP + CO2 + ACP  (cytosol)
   Genes: emu:EMQU_0966

12. (3R)-3-Hydroxybutanoyl-[acyl-carrier protein]:NADP+ oxidoreductase (rxn31254_c), EC 1.1.1.100, 2.3.1.85, 2.3.1.86
   (R)-3-Hydroxybutanoyl-[acyl-carrier protein] + NADP ⇌ NADPH + Acetoacetyl-ACP  (cytosol)
   Genes: emu:EMQU_0965 or mye:AB431_13245 or emu:EMQU_0152

13. 3-oxo-dodecanoyl-[acyl-carrier protein] synthase (rxn38487_c), EC 2.3.1.179, 2.3.1.180, 2.3.1.41
   Decanoyl-ACP + Malonyl-acyl-carrierprotein- ⇌ 3-oxododecanoyl-acp + CO2 + ACP  (cytosol)
   Genes: emu:EMQU_0966

14. 3-Oxo-Dodecanoyl-[Acyl-Carrier Protein] Reductase (rxn38489_c), EC 1.1.1.100, 2.3.1.85, 2.3.1.86
   D-3-Hydroxydodecanoyl-[acp] + NADP ⇌ NADPH + 3-oxododecanoyl-acp  (cytosol)
   Genes: emu:EMQU_0965 or mye:AB431_13245 or emu:EMQU_0152

15. 3-Oxoacyl-[Acyl-Carrier-Protein] Synthase Homolog (rxn30096_c), EC 2.3.1.-, 2.3.1.179, 2.3.1.41
   hexadecanoyl-acp + H+ + Malonyl-acyl-carrierprotein- ⇌ 3-Oxostearoyl-[acp] + CO2 + ACP  (cytosol)
   Genes: emu:EMQU_0966

16. Fatty-Acyl-Acp Hydrolase (N-C8:0) (rxn34727_c), EC 3.1.2.-, 3.1.2.14
   H2O + Octanoyl-ACP ⇌ octanoate + H+ + ACP  (cytosol)
   Genes: emu:EMQU_0686

17. Fatty-Acyl-Acp Hydrolase (N-C10:0) (rxn34719_c), EC 3.1.2.-, 3.1.2.14
   H2O + Decanoyl-ACP ⇌ Decanoate + H+ + ACP  (cytosol)
   Genes: emu:EMQU_0686

18. 3.1.2.21-RXN (rxn37968_c), EC 3.1.2.14
   H2O + Dodecanoyl-ACP ⇌ ddca + H+ + ACP  (cytosol)
   Genes: emu:EMQU_0686

19. FabD (rxn30156_c), EC 2.3.1.39, 2.3.1.85, 2.3.1.86
   H+ + Malonyl-CoA + ACP ⇌ CoA + Malonyl-acyl-carrierprotein-  (cytosol)
   Genes: emu:EMQU_0964

20. 3-oxoacyl-[acyl-carrier-protein] reductase (rxn30175_c), EC 1.1.1.100
   NADPH + H+ + 3-Oxostearoyl-[acp] ⇌ 3-Hydroxystearoyl-[acp] + NADP  (cytosol)
   Genes: emu:EMQU_0965 or mye:AB431_13245 or emu:EMQU_0152

21. 3-Hydroxyacyl-Thioester Dehydratase (rxn30140_c), EC 4.2.1.-
   3-Hydroxystearoyl-[acp] ⇌ (2E)-Octadecenoyl-[acp] + H2O  (cytosol)
   Genes: emu:EMQU_1261 or emu:EMQU_0968

22. Trans-Octadec-2-Enoyl-[Acyl-Carrier-Protein] Reductase (rxn25720_c), EC 1.3.1.-, 1.3.1.9
   Stearoyl-[acyl-carrier protein] + NAD ⇌ NADH + H+ + (2E)-Octadecenoyl-[acp]  (cytosol)
   Genes: emu:EMQU_1260

23. ACCOACr (rxn38011_c), EC 6.4.1.2
   ATP + Acetyl-CoA + H2CO3 → Malonyl-CoA + ADP + Phosphate + H+  (cytosol)
   Genes: emu:EMQU_0971 or emu:EMQU_0970 or emu:EMQU_0969 or emu:EMQU_0967

24. Fatty-Acid Synthase (rxn31323_c), EC 2.3.1.85, 2.3.1.86, 4.2.1.58
   (R)-3-Hydroxyoctanoyl-[acyl-carrier protein] ⇌ (2E)-Octenoyl-[acp] + H2O  (cytosol)
   Genes: emu:EMQU_1261 or emu:EMQU_0968

25. Enoyl-[Acyl-Carrier-Protein] Reductase (Nadph) (N-C8:0) (rxn34718_c), EC 1.3.1.10, 1.3.1.39, 2.3.1.85
   NADPH + H+ + (2E)-Octenoyl-[acp] ⇌ NADP + Octanoyl-ACP  (cytosol)
   Genes: emu:EMQU_1260

26. Trans Oct-2-Enoyl-[Acp] Reductase (rxn25746_c), EC 1.3.1.9, 2.3.1.86
   NAD + Octanoyl-ACP ⇌ NADH + H+ + (2E)-Octenoyl-[acp]  (cytosol)
   Genes: emu:EMQU_1260

27. Fatty-Acid Synthase (rxn31322_c), EC 2.3.1.85, 2.3.1.86, 4.2.1.58
   D-3-Hydroxyhexanoyl-[acp] ⇌ (2E)-Hexenoyl-[acp] + H2O  (cytosol)
   Genes: emu:EMQU_1261 or emu:EMQU_0968

28. Enoyl-[Acyl-Carrier-Protein] Reductase (Nadph) (N-C6:0) (rxn34717_c), EC 1.3.1.10, 1.3.1.39, 2.3.1.85
   NADPH + H+ + (2E)-Hexenoyl-[acp] ⇌ NADP + Hexanoyl-ACP  (cytosol)
   Genes: emu:EMQU_1260

29. Trans Hex-2-Enoyl-[Acp]-Reductase (rxn25745_c), EC 1.3.1.9, 2.3.1.86
   NAD + Hexanoyl-ACP ⇌ NADH + H+ + (2E)-Hexenoyl-[acp]  (cytosol)
   Genes: emu:EMQU_1260

30. Fatty-Acid Synthase (rxn31324_c), EC 2.3.1.85, 2.3.1.86, 4.2.1.58
   (R)-3-Hydroxydecanoyl-[acyl-carrier protein] ⇌ (2E)-Decenoyl-[acp] + H2O + H+  (cytosol)
   Genes: emu:EMQU_1261 or emu:EMQU_0968

31. 2enoyl-acp reductase (c10:0) (rxn31272_c), EC 1.3.1.9, 2.3.1.86
   NAD + Decanoyl-ACP ⇌ NADH + 2 H+ + (2E)-Decenoyl-[acp]  (cytosol)
   Genes: emu:EMQU_1260

32. Enoyl-[Acyl-Carrier-Protein] Reductase (Nadph) (N-C10:0) (rxn34709_c), EC 1.3.1.10, 2.3.1.85
   NADPH + 2 H+ + (2E)-Decenoyl-[acp] ⇌ NADP + Decanoyl-ACP  (cytosol)
   Genes: emu:EMQU_1260

33. Crotonoyl-[Acyl-Carrier-Protein] Hydratase (rxn31321_c), EC 4.2.1.58
   (R)-3-Hydroxybutanoyl-[acyl-carrier protein] ⇌ But-2-enoyl-[acyl-carrier protein] + H2O  (cytosol)
   Genes: emu:EMQU_1261 or emu:EMQU_0968

34. 2enoyl-acp reductase (c4:0) (rxn31253_c), EC 1.3.1.9, 2.3.1.86
   NAD + Butyryl-ACP ⇌ NADH + 2 H+ + But-2-enoyl-[acyl-carrier protein]  (cytosol)
   Genes: emu:EMQU_1260

35. Enoyl-[Acyl-Carrier-Protein] Reductase (Nadph) (N-C4:0) (rxn34716_c), EC 1.3.1.10
   NADPH + 2 H+ + But-2-enoyl-[acyl-carrier protein] ⇌ NADP + Butyryl-ACP  (cytosol)
   Genes: emu:EMQU_1260

36. Fatty-Acid Synthase (rxn31325_c), EC 2.3.1.85, 2.3.1.86, 4.2.1.58
   D-3-Hydroxydodecanoyl-[acp] ⇌ (2E)-Dodecenoyl-[acp] + H2O  (cytosol)
   Genes: emu:EMQU_1261 or emu:EMQU_0968

37. Trans Dodec-2-Enoyl-[Acp] Reductase (rxn25749_c), EC 1.3.1.9, 2.3.1.86
   NAD + Dodecanoyl-ACP ⇌ NADH + 2 H+ + (2E)-Dodecenoyl-[acp]  (cytosol)
   Genes: emu:EMQU_1260

38. Enoyl-[Acyl-Carrier-Protein] Reductase (Nadph) (N-C12:0) (rxn34710_c), EC 1.3.1.10, 1.3.1.39, 2.3.1.85
   NADPH + 2 H+ + (2E)-Dodecenoyl-[acp] ⇌ NADP + Dodecanoyl-ACP  (cytosol)
   Genes: emu:EMQU_1260

39. Fatty-Acid Synthase (rxn31326_c), EC 2.3.1.85, 2.3.1.86, 4.2.1.59
   HMA ⇌ (2E)-Tetradecenoyl-[acp] + H2O  (cytosol)
   Genes: emu:EMQU_1261 or emu:EMQU_0968

40. C-acyltransferase(decarboxylating, oxoacyl- and enoyl-reducing) (rxn31275_c), EC 1.3.1.9, 2.3.1.86
   NAD + Myristoyl-ACP ⇌ NADH + 2 H+ + (2E)-Tetradecenoyl-[acp]  (cytosol)
   Genes: emu:EMQU_1260

41. C-acyltransferase(decarboxylating, oxoacyl- and enoyl-reducing and (rxn30116_c), EC 1.3.1.10, 2.3.1.85
   NADP + Myristoyl-ACP ⇌ NADPH + 2 H+ + (2E)-Tetradecenoyl-[acp]  (cytosol)
   Genes: emu:EMQU_1260

42. Fatty-Acid Synthase (rxn31327_c), EC 2.3.1.85, 2.3.1.86, 4.2.1.61
   2 H+ + R-3-hydroxypalmitoyl-acyl-carrierprotein- ⇌ (2E)-Hexadecenoyl-[acp] + H2O  (cytosol)
   Genes: emu:EMQU_1261 or emu:EMQU_0968

43. Hexadecanoyl-[Acyl-Carrier Protein:Malonyl-Coa (rxn31887_c), EC 1.3.1.10, 2.3.1.85
   NADPH + H+ + (2E)-Hexadecenoyl-[acp] ⇌ NADP + hexadecanoyl-acp  (cytosol)
   Genes: emu:EMQU_1260

44. 2enoyl-acp reductase (c16:0) (rxn31277_c), EC 1.3.1.9, 2.3.1.86
   NAD + hexadecanoyl-acp ⇌ NADH + H+ + (2E)-Hexadecenoyl-[acp]  (cytosol)
   Genes: emu:EMQU_1260

45. Acyl-[acyl-carrier-protein],hydrogen-donor:oxygen oxidoreductase (rxn06369_c), EC 1.14.19.2
   Stearoyl-[acyl-carrier protein] + O2 + AH2 ⇌ 2 H2O + A + Octadecenoyl-ACP  (cytosol)

Genes: emu:EMQU_0966, emu:EMQU_0686, emu:EMQU_0965, mye:AB431_13245, emu:EMQU_0152, emu:EMQU_0971, emu:EMQU_0970, emu:EMQU_0969, emu:EMQU_0967, emu:EMQU_1261, emu:EMQU_0968, emu:EMQU_0964, emu:EMQU_1260